De Novo Triacylglycerol Biosynthesis TG(18:2(9Z,12Z)/18:3(9Z,12Z,15Z)/20:3(8Z,11Z,14Z)) (SMP0090698, PW091718)

Organism: Rattus norvegicus
Category: Metabolic

Description:
A triglyceride (TG, triacylglycerol, TAG, or triacylglyceride) is an ester derived from glycerol and three fatty acids. Triglycerides are the main constituents of body fat in humans and other animals, as well as vegetable fat. They are also present in the blood to enable the bidirectional transference of adipose fat and blood glucose from the liver, and are a major component of human skin oils (Wikipedia). De novo biosynthesis of triglycerides is also known as the phosphatidic acid pathway, and it is mainly associated with the liver and adipose tissue. All membrane-localized enzymes are coloured dark green in the image. First, dihydroxyacetone phosphate (or glycerone phosphate) from glycolysis is used by the cytosolic enzyme glycerol-3-phosphate dehydrogenase [NAD(+)] to synthesize sn-glycerol 3-phosphate. Second, the mitochondrial outer membrane enzyme glycerol-3-phosphate acyltransferase esterifies an acyl-group to the sn-1 position of sn-glycerol 3-phosphate to form 1-acyl-sn-glycerol 3-phosphate (lysophosphatidic acid or LPA). The next three steps are localized to the endoplasmic reticulum membrane. The enzyme 1-acyl-sn-glycerol-3-phosphate acyltransferase converts LPA into phosphatidic acid (1,2-diacyl-sn-glycerol 3-phosphate) by esterifying an acyl-group to the sn-2 position of the glycerol backbone. Next, magnesium-dependent phosphatidate phosphatase catalyzes the conversion of phosphatidic acid into diacylglycerol. Last, the enzyme diacylglycerol O-acyltransferase synthesizes triacylglycerol from diacylglycerol and a fatty acyl-CoA.

Steps:
1. NADH + Dihydroxyacetone phosphate + Hydrogen Ion => NAD + Glycerol 3-phosphate; catalyst: Glycerol-3-phosphate dehydrogenase [NAD(+)], cytoplasmic (Gpd1l)
2. Linoleoyl-CoA + Glycerol 3-phosphate => Coenzyme A + LPA(18:2(9Z,12Z)/0:0); catalyst: Glycerol-3-phosphate acyltransferase 2, mitochondrial (Gpat2)
3. Transport: LPA(18:2(9Z,12Z)/0:0) [Mitochondrial Outer Membrane] => LPA(18:2(9Z,12Z)/0:0) [Endoplasmic Reticulum Membrane]
4. alpha-Linolenoyl-CoA + LPA(18:2(9Z,12Z)/0:0) => Coenzyme A + PA(18:2(9Z,12Z)/18:3(9Z,12Z,15Z)); catalyst: 1-acylglycerol-3-phosphate O-acyltransferase 1
5. PA(18:2(9Z,12Z)/18:3(9Z,12Z,15Z)) + Water => DG(18:2(9Z,12Z)/18:3(9Z,12Z,15Z)/0:0) + Phosphate; catalyst: Lipin 2
6. DG(18:2(9Z,12Z)/18:3(9Z,12Z,15Z)/0:0) + Dihomo-gamma-Linolenoyl-CoA => Coenzyme A + TG(18:2(9Z,12Z)/18:3(9Z,12Z,15Z)/20:3(8Z,11Z,14Z)); catalyst: Diacylglycerol O-acyltransferase (Dgat1)

Linked pathways:
Glycolysis via Dihydroxyacetone phosphate

Proteins:
Glycerol-3-phosphate dehydrogenase [NAD(+)] (Gpd1l, D3ZAP9); Glycerol-3-phosphate acyltransferase 2, mitochondrial (Gpat2, D3ZI76); 1-acylglycerol-3-phosphate O-acyltransferase 1; Lipin 2; Diacylglycerol O-acyltransferase 1 (Dgat1, Q9ERM3)

Metabolites:
Coenzyme A; DG(18:2(9Z,12Z)/18:3(9Z,12Z,15Z)/0:0); Dihomo-gamma-Linolenoyl-CoA; Dihydroxyacetone phosphate; Glycerol 3-phosphate; Hydrogen Ion; LPA(18:2(9Z,12Z)/0:0); Linoleoyl-CoA; NAD; NADH; PA(18:2(9Z,12Z)/18:3(9Z,12Z,15Z)); Phosphate; TG(18:2(9Z,12Z)/18:3(9Z,12Z,15Z)/20:3(8Z,11Z,14Z)); Water; alpha-Linolenoyl-CoA